Nucleotide interconversion in Acinetobacter radioresistens DSM 6976
Subsystem of AGORA2 Acinetobacter radioresistens DSM 6976, a genome-scale metabolic model of Acinetobacter radioresistens DSM 6976, version 2.01. It holds 60 reactions and 46 genes.

1. Adenylate Kinase (ADK1), EC 2.7.4.3
   AMP + ATP ⇌ 2 ADP  (cytosol)
   Genes: 981334.4.187_17.peg

2. Adentylate Kinase (GTP) (ADK3), EC 2.7.4.10, 2.7.4.4
   AMP + GTP ⇌ ADP + GDP  (cytosol)
   Genes: 981334.4.187_17.peg

3. Adenylate Cyclase (ADNCYC), EC 4.6.1.1
   ATP → 3,5-cyclic AMP(1-) + Diphosphate  (cytosol)
   Genes: (F939_RS09125 or F939_RS07580) or (F939_RS09125 or F939_RS07580)

4. 3, 5-Cyclic-Nucleotide Phosphodiesterase (PDE1), EC 3.1.4.17, 3.1.4.53
   3,5-cyclic AMP(1-) + Water → AMP + proton  (cytosol)
   Genes: WP_005025059.1 or F939_RS01380

5. Adenosine Kinase (ADNK1), EC 2.7.1.20, 2.7.1.74
   Adenosine + ATP → ADP + AMP + proton  (cytosol)
   Genes: coaE [WP_005016991.1] or F939_RS01705

6. ADPribose Diphosphatase (ADPRDP), EC 3.6.1.13
   ADPribose + Water → AMP + 2 proton + alpha-D-Ribose 5-phosphate  (cytosol)
   Genes: DOM24_RS12025 [WP_005404874.1] or F939_RS01385

7. Adenylosuccinate Synthase (ADSS), EC 6.3.4.4
   L-aspartate + GTP + IMP → N6-(1,2-Dicarboxyethyl)-AMP + GDP + 2 proton + hydrogenphosphate  (cytosol)
   Genes: 981334.4.2273.peg

8. Ap4A hydrolase (AP4AH), EC 3.6.1.41
   P(1),P(4)-bis(5-adenosyl) tetraphosphate(4-) + Water → 2 ADP + 2 proton  (cytosol)
   Genes: F939_RS06035

9. 3, 5-Bisphosphate Nucleotidase (BPNT), EC 3.1.3.7, 3.1.3.97
   Water + adenosine 3,5-bismonophosphate(4-) → AMP + hydrogenphosphate  (cytosol)
   Genes: F939_RS09080

10. 3,5-Cyclic-nucleotide 5-nucleotidohydrolase (CNNH)
   3,5-Cyclic nucleotide + Water ⇌ Nucleoside 5-phosphate  (cytosol)
   Genes: WP_005025059.1 or F939_RS01380

11. Cytidylate Kinase (CMP) (CYTK1), EC 2.7.4.14, 2.7.4.25
   ATP + CMP ⇌ ADP + CDP  (cytosol)
   Genes: F939_RS08685 or WP_005025592.1

12. adenylate kinase (CTP) (ADK5)
   AMP + CTP ⇌ ADP + CDP  (cytosol)
   Genes: 981334.4.187_17.peg

13. Nucleoside-Diphosphate Kinase (ATP:CDP) (NDPK3), EC 2.7.4.6
   ATP + CDP ⇌ ADP + CTP  (cytosol)
   Genes: F939_RS02610 or ndk [WP_005016515.1]

14. dCTP deaminase (DCTPD2), EC 3.5.4.13
   CTP + Water + proton → Ammonium + UTP  (cytosol)
   Genes: WP_005018739.1 or F939_RS14605

15. CTP Synthase (NH3) (CTPS1), EC 6.3.4.2
   ATP + Ammonium + UTP → ADP + CTP + 2 proton + hydrogenphosphate  (cytosol)
   Genes: F939_RS10455 or (F939_RS13165 or WP_005027172.1)

16. Nucleoside-Diphosphate Kinase (ATP:UDP) (NDPK2), EC 2.7.4.6
   ATP + UDP ⇌ ADP + UTP  (cytosol)
   Genes: 981334.4.398_16.peg

17. Uridine triphosphate:AMP phosphotransferase (UTPATPT), EC 2.7.4.10
   AMP + UTP ⇌ ADP + UDP  (cytosol)
   Genes: 981334.4.187_17.peg

18. Ribonucleoside-Diphosphate Reductase (CDP) (RNDR3), EC 1.17.4.1
   CDP + Reduced thioredoxin → dCDP + Water + Oxidized thioredoxin  (cytosol)
   Genes: F939_RS14785 or F939_RS14780

19. adenylate kinase (dCTP) (ADK8)
   AMP + dCTP ⇌ ADP + dCDP  (cytosol)
   Genes: 981334.4.187_17.peg

20. Cytidylate Kinase (dCMP) (CYTK2), EC 2.7.4.13, 2.7.4.14, 2.7.4.25
   ATP + dCMP ⇌ ADP + dCDP  (cytosol)
   Genes: F939_RS08685 or WP_005025592.1

21. Nucleoside-Diphosphate Kinase (ATP:dCDP) (NDPK7), EC 2.7.4.6
   ATP + dCDP ⇌ ADP + dCTP  (cytosol)
   Genes: F939_RS02610 or ndk [WP_005016515.1]

22. dCTP deaminase (DCTPD), EC 3.5.4.13
   dCTP + Water + proton → dUTP + Ammonium  (cytosol)
   Genes: WP_005018739.1 or F939_RS14605

23. adenylate kinase (dUTP) (ADK11)
   AMP + dUTP ⇌ ADP + dUDP  (cytosol)
   Genes: 981334.4.187_17.peg

24. Nucleoside-Diphosphate Kinase (ATP:dUDP) (NDPK6), EC 2.7.4.6
   ATP + dUDP ⇌ ADP + dUTP  (cytosol)
   Genes: F939_RS02610 or ndk [WP_005016515.1]

25. ATP:dUMP Phosphotransferase (URIDK3), EC 3.2.1.18
   ATP + dUMP ⇌ ADP + dUDP  (cytosol)
   Genes: (WP_005024279.1 or F939_RS05305) or WP_005027015.1

26. Deoxyadenosine Deaminase (DADA), EC 3.5.4.4
   2-deoxyadenosine + Water + proton → Deoxyinosine + Ammonium  (cytosol)
   Genes: F939_RS07890 or WP_005025370.1

27. Deoxyguanylate Kinase (dGMP:ATP) (DGK1), EC 2.7.4.12, 2.7.4.13, 2.7.4.8
   ATP + dGMP ⇌ ADP + dGDP  (cytosol)
   Genes: (WP_005024279.1 or F939_RS05305) or WP_005023969.1 or (WP_005024279.1 or F939_RS05305)

28. adenylate kinase (dGTP) (ADK9)
   AMP + dGTP ⇌ ADP + dGDP  (cytosol)
   Genes: 981334.4.187_17.peg

29. Nucleoside-Diphosphate Kinase (ATP:dGDP) (NDPK5), EC 2.7.4.6
   ATP + dGDP ⇌ ADP + dGTP  (cytosol)
   Genes: F939_RS02610 or ndk [WP_005016515.1]

30. Nucleoside triphosphate tripolyhydrolase (NTPTP1), EC 3.1.5.1
   dGTP + Water → Deoxyguanosine + triphosphate(5-)  (cytosol)
   Genes: DOM24_RS09470 [WP_005019325.1] or F939_RS12790

31. adenylate kinase (Inorganic triphosphate) (ADK2), EC 2.7.4.3
   AMP + triphosphate(5-) ⇌ ADP + Diphosphate  (cytosol)
   Genes: F939_RS13400 or adk [WP_005019114.1]

32. Deoxyuridine Phosphorylase (DURIPP), EC 2.4.2.1, 2.4.2.2, 2.4.2.3, 2.4.2.4
   Deoxyuridine + hydrogenphosphate ⇌ 2-Deoxy-D-ribose 1-phosphate + uracil  (cytosol)
   Genes: F939_RS11620

33. IMP Dehydrogenase (IMPD), EC 1.1.1.205
   Water + IMP + Nicotinamide adenine dinucleotide → proton + Nicotinamide adenine dinucleotide - reduced + Xanthosine 5-phosphate  (cytosol)
   Genes: 981334.4.2784_19.peg or 981334.4.686_19.peg

34. GMP Synthase (GMPS2), EC 6.3.5.2
   ATP + L-glutamine + Water + Xanthosine 5-phosphate → AMP + L-glutamate + GMP + 2 proton + Diphosphate  (cytosol)
   Genes: 981334.4.1539_17.peg or 981334.4.2418_17.peg

35. Guanylate Kinase (GMP:ATP) (GK1), EC 2.7.4.8
   ATP + GMP ⇌ ADP + GDP  (cytosol)
   Genes: (F939_RS05305 or WP_005024279.1) or (WP_005024279.1 or F939_RS05305)

36. guanylate kinase (GMPdATP) (GK2), EC 2.7.4.8
   dATP + GMP ⇌ dADP + GDP  (cytosol)
   Genes: F939_RS05305 or WP_005024279.1

37. adenylate kinase (dATP) (ADK7)
   AMP + dATP ⇌ ADP + dADP  (cytosol)
   Genes: 981334.4.187_17.peg

38. Nucleoside-Diphosphate Kinase (ATP:dADP) (NDPK8), EC 2.7.4.6
   ATP + dADP ⇌ ADP + dATP  (cytosol)
   Genes: F939_RS02610 or ndk [WP_005016515.1]

39. ATP:AMP Phosphotransferase Ec:2.7.4.11 (r0345)
   ATP + dAMP(2-) ⇌ ADP + dADP  (cytosol)
   Genes: adk [WP_005019114.1] or F939_RS13400

40. Inosine hydrolase (INSH), EC 3.2.2.8
   Water + Inosine → Hypoxanthine + D-ribose  (cytosol)
   Genes: WP_005027597.1

41. Nucleoside-Diphosphate Kinase (ATP:GDP) (NDPK1), EC 2.7.4.6
   ATP + GDP ⇌ ADP + GTP  (cytosol)
   Genes: F939_RS02610 or ndk [WP_005016515.1]

42. Nucleoside-Diphosphate Kinase (ATP:DIDP) (NDPK10), EC 2.7.4.6
   ATP + dIDP ⇌ ADP + dITP(4-)  (cytosol)
   Genes: ndk [WP_005016515.1]

43. ATP:nucleoside-phosphate phosphotransferase (NPPH)
   ATP + Nucleoside phosphate ⇌ ADP + Nucleoside diphosphate  (cytosol)
   Genes: F939_RS05305 or WP_005024279.1

44. 3, 5-Cyclic-Nucleotide Phosphodiesterase (PDE4), EC 3.1.4.17, 3.1.4.35
   3,5-cyclic GMP(1-) + Water → GMP + proton  (cytosol)
   Genes: F939_RS01380 or WP_005025059.1

45. guanosine-3,5-bis(diphosphate) 3-diphosphatase (PPGPPDP), EC 3.1.7.2
   Water + Guanosine 3,5-bis(diphosphate) → GDP + Diphosphate  (cytosol)
   Genes: F939_RS05295

46. Purine-Nucleoside Phosphorylase (Adenosine) (PUNP1), EC 2.4.2.1
   Adenosine + hydrogenphosphate ⇌ Adenine + alpha-D-Ribose 1-phosphate  (cytosol)
   Genes: F939_RS11620

47. Purine-Nucleoside Phosphorylase (Xanthosine) (PUNP7), EC 2.4.2.-, 2.4.2.1
   hydrogenphosphate + xanthosine ⇌ alpha-D-Ribose 1-phosphate + Xanthine  (cytosol)
   Genes: F939_RS11620

48. Ribonucleoside-Diphosphate Reductase (ADP) (RNDR1), EC 1.17.4.1
   ADP + Reduced thioredoxin → dADP + Water + Oxidized thioredoxin  (cytosol)
   Genes: F939_RS14785 or F939_RS14780

49. Ribonucleoside-Diphosphate Reductase (GDP) (RNDR2), EC 1.17.4.1
   GDP + Reduced thioredoxin → dGDP + Water + Oxidized thioredoxin  (cytosol)
   Genes: F939_RS14785 or F939_RS14780

50. Ribonucleoside-Diphosphate Reductase (UDP) (RNDR4), EC 1.17.4.1
   Reduced thioredoxin + UDP → dUDP + Water + Oxidized thioredoxin  (cytosol)
   Genes: F939_RS14785 or F939_RS14780

51. Sulfate Adenylyltransferase (SADT), EC 2.7.7.4
   ATP + proton + sulfate → 5-adenylyl sulfate(2-) + Diphosphate  (cytosol)
   Genes: 981334.4.204_9.peg or 981334.4.205_10.peg

52. Adenylyl-Sulfate Kinase (ADSK), EC 2.7.1.25
   5-adenylyl sulfate(2-) + ATP → ADP + proton + Phosphoadenosine phosphosulfate  (cytosol)
   Genes: 981334.4.204_9.peg

53. Thymidylate Synthase (TMDS), EC 2.1.1.45
   dUMP + 5,10-Methylenetetrahydrofolate → 7,8-Dihydrofolate + dTMP  (cytosol)
   Genes: 981334.4.436_20.peg

54. DTMP Kinase (DTMPK), EC 2.7.4.12, 2.7.4.13, 2.7.4.9
   ATP + dTMP → ADP + dTDP  (cytosol)
   Genes: F939_RS12685 or WP_005023969.1 or WP_005027015.1

55. adenylate kinase (dTTP) (ADK10)
   AMP + dTTP ⇌ ADP + dTDP  (cytosol)
   Genes: 981334.4.187_17.peg

56. Nucleoside-Diphosphate Kinase (ATP:dTDP) (NDPK4), EC 2.7.4.6
   ATP + dTDP ⇌ ADP + dTTP  (cytosol)
   Genes: F939_RS02610 or ndk [WP_005016515.1]

57. UMP Kinase (UMPK), EC 2.7.4.14, 2.7.4.22, 2.7.4.4
   ATP + UMP ⇌ ADP + UDP  (cytosol)
   Genes: (adk [WP_005019114.1] or F939_RS13400) or (WP_005024279.1 or F939_RS05305)

58. Guanosine Aminohydrolase (r1384), EC 3.5.4.15
   Guanosine + Water + proton ⇌ Ammonium + xanthosine  (cytosol)
   Genes: F939_RS01810

59. ITPcytidine 5-phosphotransferase (CYTDK3), EC 2.7.4.14
   Cytidine + ITP(3-) → CMP + proton + IDP(3-)  (cytosol)
   Genes: F939_RS08685 or WP_005025592.1

60. Nucleoside-Diphosphate Kinase (ATP:IDP) (NDPK9), EC 2.7.4.6
   ATP + IDP(3-) ⇌ ADP + ITP(3-)  (cytosol)
   Genes: F939_RS02610 or ndk [WP_005016515.1]

Genes: 981334.4.187_17.peg, F939_RS13400, adk, F939_RS09125, F939_RS07580, coaE, F939_RS01705, DOM24_RS12025, F939_RS01385, 981334.4.204_9.peg, 981334.4.2273.peg, F939_RS06035, F939_RS09080, WP_005025059.1, F939_RS01380, F939_RS10455, F939_RS13165, WP_005027172.1, F939_RS08685, WP_005025592.1, F939_RS07890, WP_005025370.1, WP_005018739.1, F939_RS14605, WP_005024279.1, F939_RS05305, WP_005023969.1, F939_RS12685, WP_005027015.1, F939_RS11620, 981334.4.1539_17.peg, 981334.4.2418_17.peg, 981334.4.2784_19.peg, 981334.4.686_19.peg, WP_005027597.1, F939_RS02610, ndk, 981334.4.398_16.peg, DOM24_RS09470, F939_RS12790, F939_RS05295, F939_RS14785, F939_RS14780, 981334.4.205_10.peg, 981334.4.436_20.peg, F939_RS01810